AGORA 1.03 Methanosphaera stadtmanae DSM 3091: Folate metabolism
Organism: Methanosphaera stadtmanae DSM 3091
10 reactions and 2 genes.

1. 4-amino-4-deoxychorismate synthase (ADCS), EC 2.6.1.85
   chorismate + L-glutamine → 4-amino-4-deoxychorismate + L-glutamate(1-)  (cytosol)
   Genes: g.948.peg.200

2. tetrahydrofolate NAD oxidoreductase (FOLR3)
   2 NAD+ + 5,6,7,8-Tetrahydrofolate ⇌ Folate + H+ + 2 NADH  (cytosol)

3. Methylenetetrahydrofolate Dehydrogenase (NADP) (MTHFD), EC 1.5.1.5
   5,10-Methylenetetrahydrofolate + NADP+ ⇌ 5,10-Methenyltetrahydrofolate + NADPH  (cytosol)

4. Methenyltetrahydrofolate Cyclohydrolase (MTHFC), EC 1.5.1.15, 3.5.4.9
   H2O + 5,10-Methenyltetrahydrofolate ⇌ 10-Formyltetrahydrofolate + H+  (cytosol)

5. Methylenetetrahydrofolate Dehydrogenase (NAD) (MTHFD2), EC 1.5.1.15
   5,10-Methylenetetrahydrofolate + NAD+ ⇌ 5,10-Methenyltetrahydrofolate + NADH  (cytosol)

6. GTP 7, 8-8, 9-Dihydrolase (r0120), EC 3.5.4.16
   GTP + H2O → Formamidopyrimidine nucleoside triphosphate  (cytosol)
   Genes: g.948.peg.123

7. Formamidopyrimidine Nucleoside Triphosphate 7, 8-8, 9-Dihydrolase (r0775), EC 3.5.4.16
   Formamidopyrimidine nucleoside triphosphate + H2O → 2,5-Diaminopyrimidine nucleoside triphosphate + Formate + H+  (cytosol)
   Genes: g.948.peg.123

8. GTP 7, 8-8, 9-Dihydrolase (r0777), EC 3.5.4.16
   2,5-Diaminopyrimidine nucleoside triphosphate → 2,5-Diamino-6-(5-triphosphoryl-3,4-trihydroxy-2-oxopentyl)- amino-4-oxopyrimidine  (cytosol)
   Genes: g.948.peg.123

9. Formate-Tetrahydrofolate Ligase (FTHFL)
   ATP + Formate + 5,6,7,8-Tetrahydrofolate → 10-Formyltetrahydrofolate + ADP + phosphate  (cytosol)

10. 2-Amino-4-Hydroxy-6- (Erythro-1, 2, 3-Trihydroxypropyl) Dihydropteridine Triphosphate 7, 8-8, 9-Dihydrolase (r0708), EC 3.5.4.16
   7,8-dihydroneopterin 3-triphosphate(4-) + H2O → 2,5-Diamino-6-(5-triphosphoryl-3,4-trihydroxy-2-oxopentyl)- amino-4-oxopyrimidine  (cytosol)
   Genes: g.948.peg.123

Genes: g.948.peg.200, g.948.peg.123